Achromobacter xylosoxidans GCA_001299415.1 (cristalzucsd/Achromobacter_xylosoxidans): Tyrosine, Tryptophan, and Phenylalanine Metabolism
Organism: Achromobacter xylosoxidans
22 reactions and 40 genes.
The model file names no subsystems; reactions are grouped by the subsystem or pathway that their identifiers have in BiGG, VMH, KEGG or MetaCyc, so a group may be only a fragment of its pathway.

reaction | equation | compartment | EC | gene rule | PMID
DDPA: 3-deoxy-D-arabino-heptulosonate 7-phosphate synthetase | Phosphoenolpyruvate + D-Erythrose 4-phosphate + H2O -> Phosphate + 2-Dehydro-3-deoxy-D-arabino-heptonate 7-phosphate | cytoplasm | 2.5.1.54 | G_CUJ81760__46__1 [CUJ81760.1] or G_CUJ99769__46__1 [CUJ99769.1] | -
DHQS: 3-dehydroquinate synthase | 2-Dehydro-3-deoxy-D-arabino-heptonate 7-phosphate -> Phosphate + 3-Dehydroquinate | cytoplasm | 4.2.3.4 | G_CUK08205__46__1 [CUK08205.1] | -
DHQTi: 3-dehydroquinate dehydratase, irreversible | 3-Dehydroquinate -> 3-Dehydroshikimate + H2O | cytoplasm | 4.2.1.10 | G_CUK16980__46__1 [CUK16980.1] | -
SHK3Dr: Shikimate dehydrogenase | H+ + 3-Dehydroshikimate + Nicotinamide adenine dinucleotide phosphate - reduced <-> Shikimate + Nicotinamide adenine dinucleotide phosphate | cytoplasm | 1.1.1.25, 1.1.1.282 | G_CUK16895__46__1 [CUK16895.1] or G_CUK16895__46__1 [CUK16895.1] or G_CUJ91377__46__1 [CUJ91377.1] or G_CUK10518__46__1 [CUK10518.1] | -
SHKK: Shikimate kinase | Shikimate + ATP -> H+ + ADP + Shikimate 5-phosphate | cytoplasm | 2.7.1.71 | G_CUK08200__46__1 [CUK08200.1] | -
PSCVT: 3-phosphoshikimate 1-carboxyvinyltransferase | Phosphoenolpyruvate + Shikimate 5-phosphate <-> Phosphate + 5-O-(1-Carboxyvinyl)-3-phosphoshikimate | cytoplasm | 2.5.1.19 | G_CUJ82903__46__1 [CUJ82903.1] | -
CHORS: Chorismate synthase | 5-O-(1-Carboxyvinyl)-3-phosphoshikimate -> Phosphate + Chorismate | cytoplasm | 4.2.3.5 | G_CUK22686__46__1 [CUK22686.1] | -
ANS: Anthranilate synthase | Chorismate + L-Glutamine -> H+ + L-Glutamate + Anthranilate + Pyruvate | cytoplasm | 4.1.3.27 | G_CUK15024__46__1 [CUK15024.1] and (G_CUK15017__46__1 [CUK15017.1] or G_CUK15017__46__1 [CUK15017.1] or G_CUK15017__46__1 [CUK15017.1]) | -
ANPRT: Anthranilate phosphoribosyltransferase | Anthranilate + 5-Phospho-alpha-D-ribose 1-diphosphate -> N-(5-Phospho-D-ribosyl)anthranilate + Diphosphate | cytoplasm | 2.4.2.18 | G_CUK15031__46__1 [CUK15031.1] | -
PRAIi: Phosphoribosylanthranilate isomerase (irreversible) | N-(5-Phospho-D-ribosyl)anthranilate -> 1-(2-Carboxyphenylamino)-1-deoxy-D-ribulose 5-phosphate | cytoplasm | 5.3.1.24 | G_CUK19585__46__1 [CUK19585.1] or G_CUK19585__46__1 [CUK19585.1] | -
IGPS: Indole-3-glycerol-phosphate synthase | H+ + 1-(2-Carboxyphenylamino)-1-deoxy-D-ribulose 5-phosphate -> C'-(3-Indolyl)-glycerol 3-phosphate + H2O + CO2 | cytoplasm | 4.1.1.48 | G_CUK15036__46__1 [CUK15036.1] | -
TRPS3: Tryptophan synthase (indoleglycerol phosphate) | C'-(3-Indolyl)-glycerol 3-phosphate -> Glyceraldehyde 3-phosphate + Indole | cytoplasm | 4.1.2.8, 4.2.1.20 | (G_CUJ94900__46__1 [CUJ94900.1] or G_CUJ84123__46__1 [CUJ84123.1]) and (G_CUJ84115__46__1 [CUJ84115.1] or G_CUJ94907__46__1 [CUJ94907.1]) | -
TRPAS2: Tryptophanase (L-tryptophan) | L-Tryptophan + H2O <-> Ammonium + Indole + Pyruvate | cytoplasm | 4.1.99.1 | G_CUJ82568__46__1 [CUJ82568.1] | -
TRPS2: Tryptophan synthase (indole) | L-Serine + Indole -> L-Tryptophan + H2O | cytoplasm | 4.2.1.122, 4.2.1.20 | (G_CUJ84123__46__1 [CUJ84123.1] or G_CUJ94900__46__1 [CUJ94900.1]) and (G_CUJ84115__46__1 [CUJ84115.1] or G_CUJ94907__46__1 [CUJ94907.1]) | -
TRPS1: Tryptophan synthase (indoleglycerol phosphate) | L-Serine + C'-(3-Indolyl)-glycerol 3-phosphate -> Glyceraldehyde 3-phosphate + L-Tryptophan + H2O | cytoplasm | 4.2.1.20 | (G_CUJ84123__46__1 [CUJ84123.1] or G_CUJ94900__46__1 [CUJ94900.1]) and (G_CUJ84115__46__1 [CUJ84115.1] or G_CUJ94907__46__1 [CUJ94907.1]) | -
PHETA1: Phenylalanine transaminase | 2-Oxoglutarate + L-Phenylalanine <-> Phenylpyruvate + L-Glutamate | cytoplasm | 2.6.1.57, 2.6.1.5, 2.6.1.9, 2.6.1.1 | G_CUK16944__46__1 [CUK16944.1] or G_CUJ85678__46__1 [CUJ85678.1] or G_CUK18411__46__1 [CUK18411.1] or G_CUJ97375__46__1 [CUJ97375.1] or G_CUJ98131__46__1 [CUJ98131.1] or G_CUJ98131__46__1 [CUJ98131.1] or G_CUJ97109__46__1 [CUJ97109.1] or G_CUJ94437__46__1 [CUJ94437.1] or G_CUJ92724__46__1 [CUJ92724.1] or G_CUJ91540__46__1 [CUJ91540.1] or G_CUK21350__46__1 [CUK21350.1] or G_CUK21350__46__1 [CUK21350.1] or G_CUK09583__46__1 [CUK09583.1] or G_CUK11059__46__1 [CUK11059.1] or G_CUJ82917__46__1 [CUJ82917.1] or G_CUJ94266__46__1 [CUJ94266.1] or G_CUK12553__46__1 [CUK12553.1] or G_CUK22550__46__1 [CUK22550.1] | -
TYRTA: Tyrosine transaminase | 2-Oxoglutarate + L-Tyrosine <-> 3-(4-Hydroxyphenyl)pyruvate + L-Glutamate | cytoplasm | 2.6.1.57, 2.6.1.5, 2.6.1.9, 2.6.1.1 | G_CUJ94266__46__1 [CUJ94266.1] or G_CUJ86540__46__1 [CUJ86540.1] | -
PPNDH: Prephenate dehydratase | H+ + Prephenate <-> Phenylpyruvate + H2O + CO2 | cytoplasm | 4.2.1.91, 4.2.1.51 | G_CUJ95690__46__1 [CUJ95690.1] | -
CHORM: Chorismate mutase | Chorismate -> Prephenate | cytoplasm | 5.4.99.5 | G_CUJ82924__46__1 [CUJ82924.1] | -
PPND: Prephenate dehydrogenase | Nicotinamide adenine dinucleotide + Prephenate -> 3-(4-Hydroxyphenyl)pyruvate + Nicotinamide adenine dinucleotide - reduced + CO2 | cytoplasm | 1.3.1.12 | G_CUJ82910__46__1 [CUJ82910.1] | -
QUINDH: Quinate dehydrogenase | Nicotinamide adenine dinucleotide + Quinate -> 2 H+ + 3-Dehydroquinate + Nicotinamide adenine dinucleotide - reduced | cytoplasm | 1.1.1.24, 1.1.1.282 | G_CUK10518__46__1 [CUK10518.1] | -
QUINDHyi: Quinate dehydrogenase (NADP) | Nicotinamide adenine dinucleotide phosphate + Quinate -> 2 H+ + 3-Dehydroquinate + Nicotinamide adenine dinucleotide phosphate - reduced | cytoplasm | - | G_CUK10518__46__1 [CUK10518.1] | -